Pathway: RNA degradation - Sphingomonas sp. M1-B02
KEGG pathway spmb03018
Organism: Sphingomonas sp. M1-B02 (Prokaryotes > Bacteria > Alphaproteobacteria > Sphingomonas)
The steps and any description are KEGG's general ones. This genome's genes are matched to them by orthology.
Only part of this genome's gene assignments is listed here.
Class: Genetic Information Processing > Folding, sorting and degradation

[Genes]
pnp (OKW87_11585): polyribonucleotide nucleotidyltransferase [K00962; EC 2.7.7.8]
eno (OKW87_03025): enolase 1/2/3 [K01689; EC 4.2.1.11]
rho (OKW87_11975): transcription termination factor Rho [K03628]
recQ (OKW87_13560): ATP-dependent DNA helicase RecQ [K03654; EC 5.6.2.4]
hfq (OKW87_03590): host factor-I protein [K03666]
dnaK (OKW87_15940): molecular chaperone DnaK [K04043]
groL (OKW87_14315): chaperonin GroEL [K04077; EC 5.6.1.7]
OKW87_15715: DEAD/DEAH box helicase [K11927; EC 5.6.2.7]
rnr (OKW87_16490): ribonuclease R [K12573; EC 3.1.13.1]
OKW87_02905: ribonuclease J [K12574; EC 3.1.-.-]
